One subsystem of model_PCC7942_SER_SOLARIS (yazid-hoblos/SOLARIS), a genome-scale metabolic model of an organism or community that the file does not name: 4 reactions.
The model file names no subsystems; reactions are grouped by the subsystem or pathway that their identifiers have in BiGG, VMH, KEGG or MetaCyc, so a group may be only a fragment of its pathway.

Boundary reactions, cytosol, enters the system: Amylose.

Boundary reactions, cytosol, closed by default: 1,4-alpha-D-glucan; Glycogen C6H10O5.

Boundary reactions, cytosol, leaves the system: Fumarate.

Subsystem: Intracellular source/sink